Gut microbiome atlas model msp_0286: Citrate cycle (TCA cycle)
Organism: Ruminococcus sp. 37 24 & sp. 2789STDY5834934 (metagenomic species pangenome msp_0286)
9 reactions.
The model file names no subsystems; reactions are grouped by the subsystem or pathway that their identifiers have in BiGG, VMH, KEGG or MetaCyc, so a group may be only a fragment of its pathway.

1. Oxalosuccinate:NADP+ oxidoreductase (decarboxylating), EC 1.1.1.42
   H+ + Oxalosuccinate -> CO2 + 2-Oxoglutarate  (cytosol)

2. 2-oxoglutarate:ferredoxin oxidoreductase (decarboxylating), EC 1.2.7.3
   CoA + 2-Oxoglutarate + 2 Oxidizedferredoxin -> CO2 + 2 H+ + Succinyl-CoA + 2 Reducedferredoxin  (cytosol)

3. Pyruvate:carbon-dioxide ligase (ADP-forming), EC 6.4.1.1
   ATP + Pyruvate + H2CO3 <-> ADP + Phosphate + Oxaloacetate + H+  (cytosol)

4. Citrate oxaloacetate-lyase ((pro-3S)-CH2COO- -> acetyl-CoA), EC 2.3.3.1, 2.3.3.3, 4.1.3.7
   H2O + Acetyl-CoA + Oxaloacetate -> CoA + H+ + Citrate  (cytosol)

5. citrate hydro-lyase, EC 4.2.1.3, 4.2.1.4
   Citrate <-> H2O + cis-Aconitate  (cytosol)

6. isocitrate hydro-lyase, EC 4.2.1.3
   Isocitrate <-> H2O + cis-Aconitate  (cytosol)

7. (S)-Malate hydro-lyase, EC 4.2.1.2
   L-Malate <-> H2O + Fumarate  (cytosol)

8. Succinate:ubiquinone oxidoreductase, EC 1.3.5.1
   Succinate + Q <-> Fumarate + QH2  (cytosol)

9. Isocitrate:NADP+ oxidoreductase (decarboxylating), EC 1.1.1.42
   NADPH + H+ + Oxalosuccinate -> NADP + Isocitrate  (cytosol)